One subsystem of DP (cumbof/muODE), a genome-scale metabolic model of an organism or community that the file does not name: 5 reactions and 2 genes.

- Glucose-1-phosphate <-> D-glucose-6-phosphate in the cytosol. alpha-D-Glucose 1-phosphate 1,6-phosphomutase (EC 5.4.2.2), encoded by DS996355_1_359 or DS996361_1_124.
- Ribose 1-phosphate <-> ribose-5-phosphate in the cytosol. D-Ribose 1,5-phosphomutase (EC 5.4.2.2), encoded by DS996355_1_359 or DS996361_1_124.
- alpha-D-Hexose 1-phosphate <-> alpha-D-Hexose 6-phosphate in the cytosol. alpha-D-Hexose 1-phosphate 1,6-phosphomutase (EC 5.4.2.2), encoded by DS996355_1_359 or DS996361_1_124.
- Glucose-1-phosphate <-> beta-D-Glucose 6-phosphate in the cytosol. alpha-D-glucose 1,6-phosphomutase (EC 5.4.2.2), encoded by DS996355_1_359 or DS996361_1_124.
- Ribose 1-phosphate <-> alpha-D-Ribose 5-phosphate in the cytosol. D-Ribose 1,5-phosphomutase (EC 5.4.2.2), encoded by DS996355_1_359 or DS996361_1_124.

Subsystem: glycogen biosynthesis III (from alpha-maltose 1-phosphate)